No description (dengxiao01/model_contorl): Methionine Metabolism
Organism: Klebsiella pneumoniae subsp. pneumoniae MGH 78578
3 reactions and 3 genes.
The model file names no subsystems; reactions are grouped by the subsystem or pathway that their identifiers have in BiGG, VMH, KEGG or MetaCyc, so a group may be only a fragment of its pathway.

1. mnxr188241, EC 2.3.1.46
   succinyl-CoA + L-homoserine <=> CoA + O-succinyl-L-homoserine  (generic compartment 1)
   Genes: metAS;KPN78578_43250;KPN_04394

2. mnxr188373, EC 2.5.1.6
   (S)-S-adenosyl-L-methionine + diphosphate + phosphate <=> ATP + L-methionine + H2O  (generic compartment 1)
   Genes: metK;KPN78578_33110;KPN_03375

3. mnxr145603, EC 2.1.1.14
   tetrahydropteroyltri-L-glutamate + L-methionine <=> L-homocysteine + 5-methyltetrahydropteroyltri-L-glutamate  (generic compartment 1)
   Genes: metE;KPN78578_42690;KPN_04325

Genes: metE;KPN78578_42690;KPN_04325, metAS;KPN78578_43250;KPN_04394, metK;KPN78578_33110;KPN_03375